Retinol metabolism in Lacticaseibacillus rhamnosus
Subsystem of Lactobacillus rhamnosus strain 906_LRHA (Tjmoutinho/Lactobacillus), a genome-scale metabolic model of Lacticaseibacillus rhamnosus. It holds 4 reactions and 3 genes.
The model file names no subsystems; reactions are grouped by the subsystem or pathway that their identifiers have in BiGG, VMH, KEGG or MetaCyc, so a group may be only a fragment of its pathway.

- Palmitoyl-CoA + Retinol ⇌ CoA + Retinol palmitate in the cytosol. Palmitoyl-CoA:retinol O-acyltransferase (EC 2.3.1.76), encoded by 47715__SBML_DOTrSBML_DOT__peg_._845.
- Retinol + Acyl-CoA ⇌ CoA + H+ + Retinyl ester in the cytosol. Acyl-CoA:retinol O-acyltransferase (EC 2.3.1.76), encoded by 47715__SBML_DOTrSBML_DOT__peg_._845.
- NAD + Retinol ⇌ NADH + H+ + Retinal in the cytosol. Retinol:NAD+ oxidoreductase (EC 1.1.1.1, 1.1.1.105), encoded by 47715__SBML_DOTrSBML_DOT__peg_._2742 or 47715__SBML_DOTrSBML_DOT__peg_._996.
- Palmitoyl-CoA + 11-cis-Retinol ⇌ CoA + 11-cis-Retinyl palmitate in the cytosol. Palmitoyl-CoA:retinol O-acyltransferase (EC 2.3.1.76), encoded by 47715__SBML_DOTrSBML_DOT__peg_._845.

Genes: 47715__SBML_DOTrSBML_DOT__peg_._845, 47715__SBML_DOTrSBML_DOT__peg_._2742, 47715__SBML_DOTrSBML_DOT__peg_._996